# Cardiolipin Biosynthesis CL(18:2(9Z,12Z)/18:2(9Z,12Z)/20:3(5Z,8Z,11Z)/20:4(5Z,8Z,11Z,14Z)) (SMP0085284, PW086302)

Organism: Caenorhabditis elegans
Category: Metabolite Pathway / Metabolic

## Reactions
1. NADH + Dihydroxyacetone phosphate + Hydrogen Ion => NAD + Glycerol 3-phosphate; enzyme: Glycerol-3-phosphate dehydrogenase [NAD(+)], cytoplasmic (gpdh-2)
2. Linoleoyl-CoA + Glycerol 3-phosphate => Coenzyme A + LPA(18:2(9Z,12Z)/0:0); enzyme: Probable glycerol-3-phosphate acyltransferase, mitochondrial (acl-6)
3. Linoleoyl-CoA + LPA(18:2(9Z,12Z)/0:0) => Coenzyme A + PA(18:2(9Z,12Z)/18:2(9Z,12Z)); enzyme: Putative 1-acyl-sn-glycerol-3-phosphate acyltransferase acl-1 (acl-1)
4. Transport: PA(18:2(9Z,12Z)/18:2(9Z,12Z)) [Mitochondrial Outer Membrane] => PA(18:2(9Z,12Z)/18:2(9Z,12Z)) [Mitochondrial Inner Membrane]
5. Cytidine triphosphate + PA(18:2(9Z,12Z)/18:2(9Z,12Z)) => CDP-DG(18:2(9Z,12Z)/18:2(9Z,12Z)) + Pyrophosphate; enzyme: Phosphatidate cytidylyltransferase (cdgs-1); EC 2.7.7.41
6. CDP-DG(18:2(9Z,12Z)/18:2(9Z,12Z)) + Glycerol 3-phosphate => Cytidine monophosphate + PGP(18:2(9Z,12Z)/18:2(9Z,12Z)); enzyme: CDP-diacylglycerol--glycerol-3-phosphate 3-phosphatidyltransferase (pgs-1); EC 2.7.8.5
7. Water + PGP(18:2(9Z,12Z)/18:2(9Z,12Z)) => Phosphate + PG(18:2(9Z,12Z)/18:2(9Z,12Z)); enzyme: Uncharacterized protein (F13D11.3)
8. CDP-DG(20:3(5Z,8Z,11Z)/20:4(5Z,8Z,11Z,14Z)) + PG(18:2(9Z,12Z)/18:2(9Z,12Z)) => Cytidine monophosphate + CL(18:2(9Z,12Z)/18:2(9Z,12Z)/20:3(5Z,8Z,11Z)/20:4(5Z,8Z,11Z,14Z)); enzyme: Probable cardiolipin synthase (CMP-forming) (crls-1)

## Linked pathways
Glycolysis via Dihydroxyacetone phosphate

## Proteins
Probable glycerol-3-phosphate dehydrogenase 2 (gpdh-2, P34517); Probable cardiolipin synthase (CMP-forming) (crls-1, O01916); Uncharacterized protein (F13D11.3, Q19388); CDP-diacylglycerol--glycerol-3-phosphate 3-phosphatidyltransferase (pgs-1, Q9BL79); Phosphatidate cytidylyltransferase (cdgs-1, P53439); Putative 1-acyl-sn-glycerol-3-phosphate acyltransferase acl-1 (acl-1, Q93841); Probable glycerol-3-phosphate acyltransferase, mitochondrial (acl-6, Q22949)

## Metabolites
CDP-DG(18:2(9Z,12Z)/18:2(9Z,12Z)); CDP-DG(20:3(5Z,8Z,11Z)/20:4(5Z,8Z,11Z,14Z)); CL(18:2(9Z,12Z)/18:2(9Z,12Z)/20:3(5Z,8Z,11Z)/20:4(5Z,8Z,11Z,14Z)); Coenzyme A; Cytidine monophosphate; Cytidine triphosphate; Dihydroxyacetone phosphate; Glycerol 3-phosphate; Hydrogen Ion; LPA(18:2(9Z,12Z)/0:0); Linoleoyl-CoA; NAD; NADH; PA(18:2(9Z,12Z)/18:2(9Z,12Z)); PG(18:2(9Z,12Z)/18:2(9Z,12Z)); PGP(18:2(9Z,12Z)/18:2(9Z,12Z)); Phosphate; Pyrophosphate; Water

## Description
Cardiolipin (CL) is an important component of the inner mitochondrial membrane where it constitutes about 20% of the total lipid composition. It is essential for the optimal function of numerous enzymes that are involved in mitochondrial energy metabolism (Wikipedia). Cardiolipin biosynthesis occurs mainly in the mitochondria, but there also exists an alternative synthesis route for CDP-diacylglycerol that takes place in the endoplasmic reticulum. This second route may supplement this pathway. All membrane-localized enzymes are coloured dark green in the image. First, dihydroxyacetone phosphate (or glycerone phosphate) from glycolysis is used by the cytosolic enzyme glycerol-3-phosphate dehydrogenase [NAD(+)] to synthesize sn-glycerol 3-phosphate. Second, the mitochondrial outer membrane enzyme glycerol-3-phosphate acyltransferase esterifies an acyl-group to the sn-1 position of sn-glycerol 3-phosphate to form 1-acyl-sn-glycerol 3-phosphate (lysophosphatidic acid or LPA). Third, the enzyme 1-acyl-sn-glycerol-3-phosphate acyltransferase converts LPA into phosphatidic acid (PA or 1,2-diacyl-sn-glycerol 3-phosphate) by esterifying an acyl-group to the sn-2 position of the glycerol backbone. PA is then transferred to the inner mitochondrial membrane to continue cardiolipin synthesis. Fourth, magnesium-dependent phosphatidate cytidylyltransferase catalyzes the conversion of PA into CDP-diacylglycerol. Fifth, CDP-diacylglycerol--glycerol-3-phosphate 3-phosphatidyltransferase synthesizes phosphatidylglycerophosphate (PGP). Sixth, phosphatidylglycerophosphatase and protein-tyrosine phosphatase dephosphorylates PGP to form phosphatidylglycerol (PG). Last, cardiolipin synthase catalyzes the synthesis of cardiolipin by transferring a phosphatidyl group from a second CDP-diacylglycerol to PG.

## References
PMID 22409430, PMID 28978773, PMID 26121959, PMID 7906398, PMID 9851916, PMID 24449268